EMBL GEMs Capnocytophaga granulosa ATCC 51502: Anaplerotic Reactions
Organism: Capnocytophaga granulosa ATCC 51502
4 reactions and 6 genes.
The model file names no subsystems; reactions are grouped by the subsystem or pathway that their identifiers have in BiGG, VMH, KEGG or MetaCyc, so a group may be only a fragment of its pathway.

reaction | equation | compartment | EC | gene rule | PMID
ME2: Malic enzyme (NADP) | L-Malate + NADP+ => CO2 + NADPH + Pyruvate | cytosol | 1.1.1.40 | DY242_RS05930 [WP_009641265_1] | -
PPA: Inorganic diphosphatase | H2O + Diphosphate => H+ + 2 Phosphate | cytosol | 3.6.1.1 | surE [WP_009640740_1] or DY242_RS02030 [WP_009640774_1] or DY242_RS05435 [WP_009641157_1] or mazG [WP_016419620_1] | -
PPA2: Inorganic triphosphatase | H2O + Inorganic triphosphate => H+ + Phosphate + Diphosphate | cytosol | 3.6.1.25 | surE [WP_009640740_1] or DY242_RS02030 [WP_009640774_1] | -
PPCK: Phosphoenolpyruvate carboxykinase | ATP + Oxaloacetate => ADP + CO2 + Phosphoenolpyruvate | cytosol | 4.1.1.49 | pckA [WP_009641401_1] | -